One subsystem of iECNA114_1301 (pascalaldo/bigg_models_data), a genome-scale metabolic model of an organism or community that the file does not name: 22 reactions and 23 genes.

reaction | equation | compartment | EC | gene rule | PMID
Alanyl-tRNA synthetase | tRNA(Ala) + ATP + L-Alanine -> L-Alanyl-tRNA(Ala) + AMP + Diphosphate | cytosol | 6.1.1.7 | ECNA114_2728 | -
Arginyl-tRNA synthetase | ATP + tRNA(Arg) + L-Arginine -> AMP + L-Arginyl-tRNA(Arg) + Diphosphate | cytosol | 6.1.1.19 | ECNA114_1940 | -
Asparaginyl-tRNA synthetase | ATP + tRNA(Asn) + L-Asparagine -> AMP + Diphosphate + L-Asparaginyl-tRNA(Asn) | cytosol | 6.1.1.22 | ECNA114_1016 | -
Aspartyl-tRNA synthetase | ATP + L-Aspartate + tRNA(Asp) -> AMP + Diphosphate + L-Aspartyl-tRNA(Asp) | cytosol | 6.1.1.12, 6.1.1.23 | ECNA114_1930 | -
Cysteinyl-tRNA synthetase | ATP + L-Cysteine + tRNA(Cys) -> L-Cysteinyl-tRNA(Cys) + AMP + Diphosphate | cytosol | 6.1.1.15, 6.1.1.16 | ECNA114_1434 | -
Glutaminyl-tRNA synthetase | ATP + L-Glutamine + tRNA(Gln) -> AMP + Diphosphate + L-Glutaminyl-tRNA(Gln) | cytosol | 6.1.1.18 | ECNA114_0619 | -
Glycyl-tRNA synthetase | ATP + tRNA(Gly) + Glycine -> AMP + Diphosphate + Glycyl-tRNA(Gly) | cytosol | 6.1.1.14 | ECNA114_3710 and ECNA114_3711 | -
Histidyl-tRNA synthetase | ATP + L-Histidine + tRNA(His) -> AMP + Diphosphate + L-Histidyl-tRNA(His) | cytosol | 6.1.1.21 | ECNA114_2592 | -
Isoleucyl-tRNA synthetase | ATP + L-Isoleucine + tRNA(Ile) -> AMP + Diphosphate + L-Isoleucyl-tRNA(Ile) | cytosol | 6.1.1.5 | ECNA114_0010 | -
Leucyl-tRNA synthetase | ATP + tRNA(Leu) + L-Leucine -> AMP + Diphosphate + L-Leucyl-tRNA(Leu) | cytosol | 6.1.1.4 | ECNA114_0582 | -
Lysyl-tRNA synthetase | ATP + L-Lysine + tRNA(Lys) -> AMP + L-Lysine-tRNA (Lys) + Diphosphate | cytosol | 6.1.1.6 | ECNA114_2931 | -
Methionyl-tRNA synthetase | ATP + tRNA(Met) + L-Methionine -> AMP + Diphosphate + L-Methionyl-tRNA (Met) | cytosol | 6.1.1.10 | ECNA114_2202 | -
Methionyl-tRNA formyltransferase | 10-Formyltetrahydrofolate + L-Methionyl-tRNA (Met) -> N-Formylmethionyl-tRNA + H+ + 5,6,7,8-Tetrahydrofolate | cytosol | 2.1.2.9 | ECNA114_3362 | -
Phenylalanyl-tRNA synthetase | ATP + L-Phenylalanine + tRNA(Phe) -> AMP + Diphosphate + L-Phenylalanyl-tRNA(Phe) | cytosol | 6.1.1.20 | ECNA114_1761 and ECNA114_1762 | -
Prolyl-tRNA synthetase | ATP + L-Proline + tRNA(Pro) -> AMP + Diphosphate + L-Prolyl-tRNA(Pro) | cytosol | 6.1.1.15 | ECNA114_0185 | -
Seryl-tRNA synthetase | ATP + tRNA(Ser) + L-Serine -> AMP + Diphosphate + L-Seryl-tRNA(Ser) | cytosol | 6.1.1.11 | ECNA114_0844 | -
Seryl-tRNA synthetase (selenocystein) | ATP + L-Serine + tRNA(SeCys) -> AMP + Diphosphate + L-Seryl-tRNA(Sec) | cytosol | 6.1.1.11 | ECNA114_0844 | -
selenocysteine synthase | L-Seryl-tRNA(Sec) + Selenophosphate -> L-Selenocysteinyl-tRNA(Sec) + Phosphate + H+ | cytosol | 2.9.1.1 | ECNA114_3744 | -
Threonyl-tRNA synthetase | ATP + tRNA(Thr) + L-Threonine -> AMP + Diphosphate + L-Threonyl-tRNA(Thr) | cytosol | 6.1.1.3 | ECNA114_1766 | -
Tryptophanyl-tRNA synthetase | L-Tryptophan + ATP + tRNA(Trp) -> AMP + Diphosphate + L-Tryptophanyl-tRNA(Trp) | cytosol | 6.1.1.2 | ECNA114_3481 | -
tyrosyl-tRNA synthetase | ATP + tRNA(Tyr) + L-Tyrosine -> AMP + L-Tyrosyl-tRNA(Tyr) + Diphosphate | cytosol | 6.1.1.1 | ECNA114_1685 | -
Valyl-tRNA synthetase | ATP + tRNA(Val) + L-Valine -> AMP + Diphosphate + L-Valyl-tRNA(Val) | cytosol | 6.1.1.9 | ECNA114_4481 | -

Subsystem: tRNA Charging